One subsystem of cglutamicum_growth_product_cost (HamedRst/GEM-engine), a genome-scale metabolic model of Corynebacterium glutamicum ATCC 13032: 23 reactions and 17 genes.

- ATP + 2 D-Alanine ⇌ ADP + H+ + D-Alanyl-D-alanine + Phosphate in the cytosol. D-alanine-D-alanine ligase (reversible) (EC 6.3.2.4), encoded by lcl_NC_006958_1_prot_WP_011014285_1_1278.
- ATP + D-Alanyl-D-alanine + UDP-N-acetylmuramoyl-L-alanyl-D-gamma-glutamyl-meso-2,6-diaminopimelate → H+ + ADP + Phosphate + UDP-N-acetylmuramoyl-L-alanyl-D-glutamyl-meso-2,6-diaminopimeloyl-D-alanyl-D-alanine in the cytosol. UDP-N-acetylmuramoyl-L-alanyl-D-glutamyl-meso-2,6-diaminopimeloyl-D-alanyl-D-alanine synthetase (EC 6.3.2.10), encoded by lcl_NC_006958_1_prot_WP_011014925_1_2055.
- Undecaprenyl phosphate + UDP-N-acetylmuramoyl-L-alanyl-D-glutamyl-meso-2,6-diaminopimeloyl-D-alanyl-D-alanine → Undecaprenyl-diphospho-N-acetylmuramoyl-L-alanyl-D-glutamyl-meso-2,6-diaminopimeloyl-D-alanyl-D-alanine + UMP in the cytosol. Phospho-N-acetylmuramoyl-pentapeptide-transferase (meso-2,6-diaminopimelate) (EC 2.7.8.13), encoded by lcl_NC_006958_1_prot_WP_011014924_1_2054.
- Undecaprenyl-diphospho-N-acetylmuramoyl-L-alanyl-D-glutamyl-meso-2,6-diaminopimeloyl-D-alanyl-D-alanine + UDP-N-acetyl-D-glucosamine → Undecaprenyl-diphospho-N-acetylmuramoyl-(N-acetylglucosamine)-L-ala-D-glu-meso-2,6-diaminopimeloyl-D-ala-D-ala + H+ + UDP in the cytosol. UDP-N-acetylglucosamine-N-acetylmuramyl-(pentapeptide)pyrophosphoryl-undecaprenol N-acetylglucosamine transferase (EC 2.4.1.227), encoded by lcl_NC_006958_1_prot_WP_003860372_1_2051.
- Two linked disacharide pentapeptide murein units (uncrosslinked, middle of chain) → D-Alanine + Two disacharide linked murein units, pentapeptide crosslinked tetrapeptide (A2pm->D-ala) (middle of chain) in the periplasm. Murein crosslinking transpeptidase 1A:(A2pm->D-ala) (periplasm), encoded by lcl_NC_006958_1_prot_WP_011013342_1_44 or lcl_NC_006958_1_prot_WP_011013529_1_276.
- H2O + Two disacharide linked murein units, pentapeptide crosslinked tetrapeptide (A2pm->D-ala) (middle of chain) → D-Alanine + Two disacharide linked murein units, tetrapeptide corsslinked tetrapeptide (A2pm->D-ala) (middle of chain) in the periplasm. Murein D,D-carboxypeptidase (murein5px4p) (periplasm) (EC 3.4.16.4), encoded by lcl_NC_006958_1_prot_WP_011015319_1_2574.
- H2O + Two disacharide linked murein units, tetrapeptide corsslinked tetrapeptide (A2pm->D-ala) (middle of chain) → Two linked disacharide tetrapeptide murein units (uncrosslinked, middle of chain) in the periplasm. Murein D,D-endopeptidase (murein4px4p) (periplasm), encoded by lcl_NC_006958_1_prot_WP_011015319_1_2574.
- H2O + Two disacharide linked murein units, pentapeptide crosslinked tetrapeptide (A2pm->D-ala) (middle of chain) → Two linked disacharide pentapeptide and tetrapeptide murein units (uncrosslinked, middle of chain) in the periplasm. Murein D,D-endopeptidase (murein5px4p) (periplasm), encoded by lcl_NC_006958_1_prot_WP_011015319_1_2574.
- H2O + Two linked disacharide pentapeptide and tetrapeptide murein units (uncrosslinked, middle of chain) → D-Alanine + Two linked disacharide tetrapeptide murein units (uncrosslinked, middle of chain) in the periplasm. Murein D,D-carboxypeptidase (murein5p4p) (periplasm) (EC 3.4.16.4), encoded by lcl_NC_006958_1_prot_WP_011015319_1_2574.
- Two linked disacharide pentapeptide murein units (uncrosslinked, middle of chain) → D-Alanyl-D-alanine + Two disacharide linked murein units, pentapeptide corsslinked tripeptide (A2pm->A2pm) (middle of chain) in the periplasm. Murein crosslinking transpeptidase 1B:(A2pm->A2pm) (periplasm), encoded by lcl_NC_006958_1_prot_WP_011013342_1_44 or lcl_NC_006958_1_prot_WP_011013529_1_276.
- Three linked disacharide pentapeptide murein units (uncrosslinked, middle of chain) → Three disacharide linked murein units (pentapeptide crosslinked tetrapeptide (A2pm->D-ala) tetrapeptide corsslinked tetrapeptide (A2pm->D-ala)) (middle of chain) + 2 D-Alanine in the periplasm. Murein crosslinking transpeptidase 1A:(A2pm->D-ala) (periplasm), encoded by lcl_NC_006958_1_prot_WP_011013342_1_44 or lcl_NC_006958_1_prot_WP_011013529_1_276.
- H2O + Three disacharide linked murein units (pentapeptide crosslinked tetrapeptide (A2pm->D-ala) tetrapeptide corsslinked tetrapeptide (A2pm->D-ala)) (middle of chain) → Three disacharide linked murein units (tetrapeptide crosslinked tetrapeptide (A2pm->D-ala) & tetrapeptide corsslinked tetrapeptide (A2pm->D-ala)) (middle of chain) + D-Alanine in the periplasm. Murein D,D-carboxypeptidase (murein5px4px4p) (periplasm) (EC 3.4.16.4), encoded by lcl_NC_006958_1_prot_WP_011015319_1_2574.
- H2O + Three disacharide linked murein units (tetrapeptide crosslinked tetrapeptide (A2pm->D-ala) & tetrapeptide corsslinked tetrapeptide (A2pm->D-ala)) (middle of chain) → Three disacharide linked murein units (tetrapeptide crosslinked tetrapeptide (A2pm->D-ala), one uncrosslinked tetrapaptide) (middle of chain) in the periplasm. Murein D,D-endopeptidase (murein4px4px4p) (periplasm), encoded by lcl_NC_006958_1_prot_WP_011015319_1_2574.
- H2O + Two linked disacharide pentapeptide murein units (uncrosslinked, middle of chain) → Two linked disacharide pentapeptide and tetrapeptide murein units (uncrosslinked, middle of chain) + D-Alanine in the periplasm. Murein D,D-carboxypeptidase (murein5p5p) (periplasm) (EC 3.4.16.4), encoded by lcl_NC_006958_1_prot_WP_011015319_1_2574.
- H2O + Two linked disacharide pentapeptide and tripeptide murein units (uncrosslinked, middle of chain) → D-Alanine + Two linked disacharide tetrapeptide and tripeptide murein units (uncrosslinked, middle of chain) in the periplasm. Murein D,D-carboxypeptidase (murein5p3p) (periplasm) (EC 3.4.16.4), encoded by lcl_NC_006958_1_prot_WP_011015319_1_2574.
- Phosphoenolpyruvate + UDP-N-acetyl-D-glucosamine → Phosphate + UDP-N-acetyl-3-O-(1-carboxyvinyl)-D-glucosamine in the cytosol. UDP-N-acetylglucosamine 1-carboxyvinyltransferase (EC 2.5.1.7), encoded by lcl_NC_006958_1_prot_WP_011013592_1_347 or lcl_NC_006958_1_prot_WP_011015212_1_2437.
- H+ + UDP-N-acetyl-3-O-(1-carboxyvinyl)-D-glucosamine + NADPH → UDP-N-acetylmuramate + NADP+ in the cytosol. UDP-N-acetylenolpyruvoylglucosamine reductase (EC 1.3.1.98), encoded by lcl_NC_006958_1_prot_WP_003855492_1_388 or lcl_NC_006958_1_prot_WP_011013593_1_348.
- ATP + L-Alanine + UDP-N-acetylmuramate → Phosphate + H+ + UDP-N-acetylmuramoyl-L-alanine + ADP in the cytosol. UDP-N-acetylmuramoyl-L-alanine synthetase (EC 6.3.2.8), encoded by lcl_NC_006958_1_prot_WP_011014921_1_2050.
- ATP + D-Glutamate + UDP-N-acetylmuramoyl-L-alanine → UDP-N-acetylmuramoyl-L-alanyl-D-glutamate + Phosphate + H+ + ADP in the cytosol. UDP-N-acetylmuramoyl-L-alanyl-D-glutamate synthetase (EC 6.3.2.9), encoded by lcl_NC_006958_1_prot_WP_011014923_1_2053.
- ATP + UDP-N-acetylmuramoyl-L-alanyl-D-glutamate + Meso-2,6-Diaminoheptanedioate → UDP-N-acetylmuramoyl-L-alanyl-D-gamma-glutamyl-meso-2,6-diaminopimelate + Phosphate + H+ + ADP in the cytosol. UDP-N-acetylmuramoyl-L-alanyl-D-glutamyl-meso-2,6-diaminopimelate synthetase (EC 6.3.2.13), encoded by lcl_NC_006958_1_prot_WP_003856539_1_2056 or lcl_NC_006958_1_prot_WP_011013502_1_246.
- Isopentenyl diphosphate + All trans Decaprenyl diphosphate → Undecaprenyl diphosphate + Diphosphate in the cytosol. Undecaprenyl-diphosphate synthase, encoded by lcl_NC_006958_1_prot_WP_011015010_1_2167.
- Undecaprenyl diphosphate + H2O → Undecaprenyl phosphate + Phosphate + H+ in the cytosol. Undecaprenyl-diphosphatase, encoded by lcl_NC_006958_1_prot_WP_003856127_1_1475.
- Isopentenyl diphosphate + (E,E,E,E,E,E,E,Z,Z) Decaprenyl diphosphate → Undecaprenyl diphosphate + Diphosphate in the cytosol. UDPDPS2, encoded by lcl_NC_006958_1_prot_WP_011015010_1_2167.

Subsystem: G cgb00550